A KEGG organism pathway
Organism: Xanthomonas theicola (Prokaryotes > Bacteria > other Gammaproteobacteria > Xanthomonas)
Derived from the reference map by orthology, which does not show that the pathway is active here.
Only part of this genome's gene assignments is listed here. (part 6 of 8)

[Further reactions]
* Malonyl-[acyl-carrier protein] + Hexadecanoyl-[acp] <=> 3-Oxostearoyl-[acp]. Hexadecanoyl-[acp] + Malonyl-[acyl-carrier protein] <=> 3-Oxostearoyl-[acp] + Acyl-carrier protein + CO2 (R07762, EC 2.3.1.179, 2.3.1.41). Catalysed by 3-oxoacyl-[acyl-carrier-protein] synthase I: G4Q83_00425, fabB; 3-oxoacyl-[acyl-carrier-protein] synthase II: fabF.
* 3-Oxostearoyl-[acp] <=> (3R)-3-Hydroxyoctadecanoyl-[acyl-carrier protein]. 3-Oxostearoyl-[acp] + NADPH + H+ <=> (3R)-3-Hydroxyoctadecanoyl-[acyl-carrier protein] + NADP+ (R07763, EC 1.1.1.100). Catalysed by 3-oxoacyl-[acyl-carrier protein] reductase: fabG.
* (3R)-3-Hydroxyoctadecanoyl-[acyl-carrier protein] <=> (2E)-Octadecenoyl-[acp]. (3R)-3-Hydroxyoctadecanoyl-[acyl-carrier protein] <=> (2E)-Octadecenoyl-[acp] + H2O (R07764, EC 2.3.1.-, 4.2.1.-). Catalysed by 3-hydroxyacyl-[acyl-carrier-protein] dehydratase: fabZ.
* Retinol <=> Retinal. Retinol + NAD+ <=> Retinal + NADH + H+ (R02124, EC 1.1.1.1). Catalysed by S-(hydroxymethyl)glutathione dehydrogenase / alcohol dehydrogenase: G4Q83_19130.
* CoA <=> Acyl-carrier protein. CoA + Apo-[acyl-carrier protein] <=> Adenosine 3',5'-bisphosphate + Acyl-carrier protein (R01625, EC 2.7.8.7). Catalysed by enterobactin synthetase component D / holo-[acyl-carrier protein] synthase: G4Q83_07515.
* Pantetheine 4'-phosphate <=> Dephospho-CoA. Dephospho-CoA + H2O <=> Pantetheine 4'-phosphate + AMP (R03036, EC 3.6.1.9). Catalysed by nucleoside triphosphate diphosphatase: mazG (G4Q83_03420).
* Acetoacetyl-CoA <=> Acetoacetate. Succinyl-CoA + Acetoacetate <=> Succinate + Acetoacetyl-CoA (R00410, EC 2.8.3.5). Catalysed by 3-oxoacid CoA-transferase subunit A: G4Q83_14395; 3-oxoacid CoA-transferase subunit B: G4Q83_14400.
* (S)-3-Hydroxybutanoyl-CoA <=> (R)-3-Hydroxybutanoyl-CoA (R03276, EC 5.1.2.3). Catalysed by 3-hydroxyacyl-CoA dehydrogenase / enoyl-CoA hydratase / 3-hydroxybutyryl-CoA epimerase: G4Q83_08430.
* (R)-3-Hydroxybutanoyl-CoA <=> Poly-beta-hydroxybutyrate. n (R)-3-Hydroxybutanoyl-CoA <=> Poly-beta-hydroxybutyrate + n CoA (R04254, EC 2.3.1.304). Catalysed by poly[(R)-3-hydroxyalkanoate] polymerase subunit PhaC: G4Q83_07840; poly[(R)-3-hydroxyalkanoate] polymerase subunit PhaE: phaE (G4Q83_07835).
* Poly-beta-hydroxybutyrate <=> (R)-3-((R)-3-Hydroxybutanoyloxy)butanoate. Poly-beta-hydroxybutyrate + H2O <=> Poly[(R)-3-hydroxybutanoate]x + (R)-3-((R)-3-Hydroxybutanoyloxy)butanoate (R05118, EC 3.1.1.75). Catalysed by poly(3-hydroxybutyrate) depolymerase: phaZ (G4Q83_13475).
* Crotonoyl-CoA <=> Butanoyl-CoA. Butanoyl-CoA + NAD+ <=> Crotonoyl-CoA + NADH + H+ (R01171, EC 1.3.1.44). Catalysed by enoyl-[acyl-carrier protein] reductase / trans-2-enoyl-CoA reductase (NAD+): G4Q83_15685.
* 3-Oxopropanoate <=> beta-Alanine. L-Alanine + 3-Oxopropanoate <=> Pyruvate + beta-Alanine (R00907, EC 2.6.1.18). Catalysed by beta-alanine--pyruvate transaminase: G4Q83_09775.
* 3-Oxopropanoate <=> beta-Alanine. beta-Alanine + 2-Oxoglutarate <=> 3-Oxopropanoate + L-Glutamate (R00908, EC 2.6.1.19). Catalysed by 4-aminobutyrate aminotransferase / (S)-3-amino-2-methylpropionate transaminase / 5-aminovalerate transaminase: G4Q83_05045.
* Propanoyl-CoA <=> 2-Methylacetoacetyl-CoA. Propanoyl-CoA + Acetyl-CoA <=> CoA + 2-Methylacetoacetyl-CoA (R00927, EC 2.3.1.16). Catalysed by acetyl-CoA acyltransferase: G4Q83_08220.
* Propanoyl-CoA <=> Enzyme N6-(S-propyldihydrolipoyl)lysine. Propanoyl-CoA + Enzyme N6-(dihydrolipoyl)lysine <=> CoA + Enzyme N6-(S-propyldihydrolipoyl)lysine (R10998, EC 2.3.1.168). Catalysed by 2-oxoisovalerate dehydrogenase E2 component (dihydrolipoyl transacylase): G4Q83_17035.
* 2,5-Dichloro-4-oxohex-2-enedioate <=> 2,5-Dichloro-carboxymethylenebut-2-en-4-olide. 2,5-Dichloro-carboxymethylenebut-2-en-4-olide + H2O <=> 2,5-Dichloro-4-oxohex-2-enedioate (R06835, EC 3.1.1.45). Catalysed by carboxymethylenebutenolidase: G4Q83_01910.
* L-Glutamate <=> L-Glutamine. L-Glutamine + H2O <=> L-Glutamate + Ammonia (R00256, EC 6.3.5.5). Catalysed by carbamoyl-phosphate synthase large subunit: carB; carbamoyl-phosphate synthase small subunit: carA.
* 2-Oxoglutaramate <=> 2-Oxoglutarate. 2-Oxoglutaramate + H2O <=> 2-Oxoglutarate + Ammonia (R00269, EC 3.5.1.3). Catalysed by omega-amidase: G4Q83_12990.
* 2-Oxoglutarate <=> L-Glutamate. 2 L-Glutamate + NADP+ <=> L-Glutamine + 2-Oxoglutarate + NADPH + H+ (R00114, EC 1.4.1.13). Catalysed by glutamate synthase (NADPH) large chain: gltB; glutamate synthase (NADPH) small chain: G4Q83_17610.
* L-Glutamate <=> (S)-1-Pyrroline-5-carboxylate. (S)-1-Pyrroline-5-carboxylate + NAD+ + 2 H2O <=> L-Glutamate + NADH + H+ (R00707, EC 1.2.1.88). Catalysed by RHH-type transcriptional regulator, proline utilization regulon repressor / proline dehydrogenase / delta 1-pyrroline-5-carboxylate dehydrogenase: putA.
* 2-Oxoglutarate <=> L-Glutamate. L-Glutamate + NAD+ + H2O <=> 2-Oxoglutarate + Ammonia + NADH + H+ (R00243, EC 1.4.1.2). Catalysed by glutamate dehydrogenase: G4Q83_10365.
* Glyoxylate <=> Glycolate. Glycolate + NADP+ <=> Glyoxylate + NADPH + H+ (R00465, EC 1.1.1.79). Catalysed by glyoxylate/hydroxypyruvate/2-ketogluconate reductase: G4Q83_02020.
* L-erythro-4-Hydroxyglutamate <=> L-1-Pyrroline-3-hydroxy-5-carboxylate. L-1-Pyrroline-3-hydroxy-5-carboxylate + NAD+ + 2 H2O <=> L-erythro-4-Hydroxyglutamate + NADH + H+ (R04444, EC 1.2.1.88). Catalysed by RHH-type transcriptional regulator, proline utilization regulon repressor / proline dehydrogenase / delta 1-pyrroline-5-carboxylate dehydrogenase: putA.
* L-erythro-4-Hydroxyglutamate <=> L-1-Pyrroline-3-hydroxy-5-carboxylate. L-1-Pyrroline-3-hydroxy-5-carboxylate + NADP+ + 2 H2O <=> L-erythro-4-Hydroxyglutamate + NADPH + H+ (R04445, EC 1.2.1.88). Catalysed by RHH-type transcriptional regulator, proline utilization regulon repressor / proline dehydrogenase / delta 1-pyrroline-5-carboxylate dehydrogenase: putA.
* L-erythro-4-Hydroxyglutamate <=> L-4-Hydroxyglutamate semialdehyde. L-erythro-4-Hydroxyglutamate + NADH + H+ <=> L-4-Hydroxyglutamate semialdehyde + NAD+ + H2O (R05051, EC 1.2.1.88). Catalysed by RHH-type transcriptional regulator, proline utilization regulon repressor / proline dehydrogenase / delta 1-pyrroline-5-carboxylate dehydrogenase: putA.
* Pyridoxine <=> Pyridoxine phosphate. ATP + Pyridoxine <=> ADP + Pyridoxine phosphate (R01909, EC 2.7.1.35). Catalysed by pyridoxine kinase: pdxY (G4Q83_11335).
* Glycine <=> L-2-Amino-3-oxobutanoic acid. Acetyl-CoA + Glycine <=> CoA + L-2-Amino-3-oxobutanoic acid (R00371, EC 2.3.1.29). Catalysed by glycine C-acetyltransferase: kbl (G4Q83_14655).
* L-Threonine <=> L-2-Amino-3-oxobutanoic acid. L-Threonine + NAD+ <=> L-2-Amino-3-oxobutanoic acid + NADH + H+ (R01465, EC 1.1.1.103). Catalysed by threonine 3-dehydrogenase: tdh (G4Q83_14620).
* Pyruvate <=> (S)-Lactate. (S)-Lactate + 2 Ferricytochrome c <=> Pyruvate + 2 Ferrocytochrome c + 2 H+ (R00196, EC 1.1.2.3). Catalysed by L-lactate dehydrogenase (cytochrome): lldD (G4Q83_15700).
* Acetate <=> Acetyl-CoA. ATP + Acetate + CoA <=> ADP + Acetyl-CoA + Orthophosphate (R00229, EC 6.2.1.13). Catalysed by acetate---CoA ligase (ADP-forming): G4Q83_17820.
* Acetate <=> Acetyl adenylate. ATP + Acetate <=> Diphosphate + Acetyl adenylate (R00316, EC 6.2.1.1). Catalysed by acetyl-CoA synthetase: acs.
* Acetyl adenylate <=> Acetyl-CoA. Acetyl adenylate + CoA <=> AMP + Acetyl-CoA (R00236, EC 6.2.1.1). Catalysed by acetyl-CoA synthetase: acs.
* Pyruvate <=> Acetyl-CoA. Pyruvate + CoA + NAD+ <=> Acetyl-CoA + CO2 + NADH + H+ (R00209, EC 1.2.1.104). Catalysed by pyruvate dehydrogenase E1 component: aceE (G4Q83_15255); dihydrolipoyl dehydrogenase: lpdA; pyruvate dehydrogenase E2 component (dihydrolipoyllysine-residue acetyltransferase): aceF (G4Q83_02685).
* Pyruvate <=> L-Cysteine. L-Cysteine + H2O <=> Hydrogen sulfide + Pyruvate + Ammonia (R00782, EC 4.4.1.1). Catalysed by cystathionine gamma-lyase: G4Q83_09150.
* L-Cystine <=> Thiocysteine. L-Cystine + H2O <=> Pyruvate + Ammonia + Thiocysteine (R02408, EC 4.4.1.1). Catalysed by cystathionine gamma-lyase: G4Q83_09150.
* D-Alanine <=> D-Alanyl-D-alanine. ATP + 2 D-Alanine <=> ADP + Orthophosphate + D-Alanyl-D-alanine (R01150, EC 6.3.2.4). Catalysed by D-alanine-D-alanine ligase: G4Q83_13805, ddlA (G4Q83_18990).
* Pyruvate <=> Mercaptopyruvate. Mercaptopyruvate + Thioredoxin <=> Hydrogen sulfide + Pyruvate + Thioredoxin disulfide (R03105, EC 2.8.1.2). Catalysed by thiosulfate/3-mercaptopyruvate sulfurtransferase: G4Q83_13050.
* Pyruvate <=> Acetate. Pyruvate + Ubiquinone + H2O <=> Acetate + Ubiquinol + CO2 (R03145, EC 1.2.5.1). Catalysed by pyruvate dehydrogenase (quinone): poxB (G4Q83_20580).
* Phosphoenolpyruvate <=> Pyruvate. Nucleoside triphosphate + Pyruvate <=> NDP + Phosphoenolpyruvate (R02320, EC 2.7.1.40). Catalysed by pyruvate kinase: pyk.
* 2-Oxoglutarate <=> Succinyl-CoA. 2-Oxoglutarate + CoA + NAD+ <=> Succinyl-CoA + CO2 + NADH + H+ (R08549, EC 1.2.1.105). Catalysed by 2-oxoglutarate dehydrogenase E1 component: G4Q83_10500; dihydrolipoyl dehydrogenase: lpdA; 2-oxoglutarate dehydrogenase E2 component (dihydrolipoamide succinyltransferase): sucB.
* Long-chain acyl-[acyl-carrier protein] <=> 5'-Methylthioadenosine. Acyl-[acyl-carrier protein] + S-Adenosyl-L-methionine <=> Acyl-carrier protein + 5'-Methylthioadenosine + N-Acyl-L-homoserine lactone (R08940, EC 2.3.1.184). Catalysed by acyl homoserine lactone synthase: G4Q83_15545.
* 5'-Methylthioadenosine <=> 5'-S-Methyl-5'-thioinosine. 5'-Methylthioadenosine + H2O <=> 5'-S-Methyl-5'-thioinosine + Ammonia (R09660, EC 3.5.4.31). Catalysed by 5-methylthioadenosine/S-adenosylhomocysteine deaminase: G4Q83_12460.
* 5'-S-Methyl-5'-thioinosine <=> S-Methyl-5-thio-D-ribose 1-phosphate. 5'-S-Methyl-5'-thioinosine + Orthophosphate <=> Hypoxanthine + S-Methyl-5-thio-D-ribose 1-phosphate (R09668, EC 2.4.2.44). Catalysed by 5'-methylthioinosine phosphorylase: G4Q83_00635.
* Succinate semialdehyde <=> 2,4-Dihydroxyhept-2-enedioate. Succinate semialdehyde + Pyruvate <=> 2,4-Dihydroxyhept-2-enedioate (R01647, EC 4.1.2.52). Catalysed by 4-hydroxy-2-oxoheptanedioate aldolase: G4Q83_06995.
* 2-Methylprop-2-enoyl-CoA <=> (S)-3-Hydroxyisobutyryl-CoA. 2-Methylprop-2-enoyl-CoA + H2O <=> (S)-3-Hydroxyisobutyryl-CoA (R04224, EC 4.2.1.17). Catalysed by 3-hydroxyacyl-CoA dehydrogenase / enoyl-CoA hydratase / 3-hydroxybutyryl-CoA epimerase: G4Q83_08430.
* (S)-Methylmalonate semialdehyde <=> L-3-Aminoisobutanoate. L-Alanine + (S)-Methylmalonate semialdehyde <=> Pyruvate + L-3-Aminoisobutanoate (R04187, EC 2.6.1.18). Catalysed by beta-alanine--pyruvate transaminase: G4Q83_09775.
* (S)-Methylmalonate semialdehyde <=> L-3-Aminoisobutanoate. L-3-Aminoisobutanoate + 2-Oxoglutarate <=> (S)-Methylmalonate semialdehyde + L-Glutamate (R04188, EC 2.6.1.22). Catalysed by 4-aminobutyrate aminotransferase / (S)-3-amino-2-methylpropionate transaminase / 5-aminovalerate transaminase: G4Q83_05045.
* 2-Methylpropanoyl-CoA <=> [Dihydrolipoyllysine-residue (2-methylpropanoyl)transferase] S-(2-methylpropanoyl)dihydrolipoyllysine. 2-Methylpropanoyl-CoA + Enzyme N6-(dihydrolipoyl)lysine <=> CoA + [Dihydrolipoyllysine-residue (2-methylpropanoyl)transferase] S-(2-methylpropanoyl)dihydrolipoyllysine (R02662, EC 2.3.1.168). Catalysed by 2-oxoisovalerate dehydrogenase E2 component (dihydrolipoyl transacylase): G4Q83_17035.
* (9Z,12Z,15Z)-Octadecatrienoic acid <=> Phosphatidylcholine. Phosphatidylcholine + H2O <=> 1-Acyl-sn-glycero-3-phosphocholine + (9Z,12Z,15Z)-Octadecatrienoic acid (R07859, EC 3.1.1.4). Catalysed by phospholipase A1/A2: G4Q83_05965.
* (9Z,12Z,15Z)-Octadecatrienoic acid <=> Phosphatidylcholine. Phosphatidylcholine + H2O <=> 2-Acyl-sn-glycero-3-phosphocholine + (9Z,12Z,15Z)-Octadecatrienoic acid (R07860, EC 3.1.1.32). Catalysed by phospholipase A1/A2: G4Q83_05965.
* D-Phenylalanine <=> Phenylpyruvate. D-Phenylalanine + H2O + Quinone <=> Phenylpyruvate + Ammonia + Hydroquinone (R01374, EC 1.4.5.1). Catalysed by D-amino-acid dehydrogenase: G4Q83_20530.
* Phenylpyruvate <=> 2-Hydroxyphenylacetate. Phenylpyruvate + Oxygen <=> 2-Hydroxyphenylacetate + CO2 (R01372, EC 1.13.11.27). Catalysed by 4-hydroxyphenylpyruvate dioxygenase: hppD.
* 3-Fumarylpyruvate <=> Fumarate + Pyruvate. 3-Fumarylpyruvate + H2O <=> Fumarate + Pyruvate (R01085, EC 3.7.1.20). Catalysed by fumarylpyruvate hydrolase: G4Q83_10700.
* L-Phenylalanine <=> 2-Phenylacetamide. L-Phenylalanine + Oxygen <=> 2-Phenylacetamide + CO2 (R00698, EC 1.11.1.21). Catalysed by catalase-peroxidase: katG (G4Q83_09880).
* L-Phenylalanine <=> L-Tyrosine. Tetrahydrobiopterin + L-Phenylalanine + Oxygen <=> Dihydrobiopterin + L-Tyrosine + H2O (R01795, EC 1.14.16.1). Catalysed by phenylalanine-4-hydroxylase: G4Q83_18485.
* Mandelonitrile <=> Prunasin. Prunasin + H2O <=> Mandelonitrile + D-Glucose (R02558, EC 3.2.1.21). Catalysed by beta-glucosidase: G4Q83_03345, G4Q83_13550, G4Q83_21740.
* Prunasin <=> Amygdalin. Prunasin + D-Glucose <=> Amygdalin + H2O (R02985, EC 3.2.1.21). Catalysed by beta-glucosidase: G4Q83_03345, G4Q83_13550, G4Q83_21740.
* Quercetin <=> Isoquercitrin. Isoquercitrin + H2O <=> Quercetin + beta-D-Glucose (R13065, EC 3.2.1.21). Catalysed by beta-glucosidase: G4Q83_03345, G4Q83_13550, G4Q83_21740.
* Feruloyl-CoA <=> 4-Hydroxy-3-methoxyphenyl-beta-hydroxypropanoyl-CoA. Feruloyl-CoA + H2O <=> 4-Hydroxy-3-methoxyphenyl-beta-hydroxypropanoyl-CoA (R05772, EC 4.1.2.61). Catalysed by feruloyl-CoA hydratase/lyase: G4Q83_17825.
* 4-Hydroxy-3-methoxyphenyl-beta-hydroxypropanoyl-CoA <=> 4-Hydroxy-3-methoxy-benzaldehyde. 4-Hydroxy-3-methoxyphenyl-beta-hydroxypropanoyl-CoA <=> 4-Hydroxy-3-methoxy-benzaldehyde + Acetyl-CoA (R05773, EC 4.1.2.61). Catalysed by feruloyl-CoA hydratase/lyase: G4Q83_17825.
* 4-Coumaryl alcohol <=> p-Hydroxyphenyl lignin (R04007, EC 1.11.1.21). Catalysed by catalase-peroxidase: katG.
* Coniferyl alcohol <=> Guaiacyl lignin (R02596, EC 1.11.1.21). Catalysed by catalase-peroxidase: katG.
* Sinapyl alcohol <=> Syringyl lignin (R03919, EC 1.11.1.21). Catalysed by catalase-peroxidase: katG.
* Itaconate <=> Itaconyl-CoA. ATP + Itaconate + CoA <=> ADP + Orthophosphate + Itaconyl-CoA (R02404, EC 6.2.1.5). Catalysed by succinyl-CoA synthetase alpha subunit: sucD; succinyl-CoA synthetase beta subunit: sucC.
* D-Fructose 6-phosphate <=> D-Fructose 1,6-bisphosphate. Diphosphate + D-Fructose 6-phosphate <=> Orthophosphate + D-Fructose 1,6-bisphosphate (R00764, EC 2.7.1.90). Catalysed by ATP-dependent phosphofructokinase / diphosphate-dependent phosphofructokinase: G4Q83_16055.
* GTP <=> GMP. GTP + H2O <=> GMP + Diphosphate (R00426, EC 3.6.1.9). Catalysed by nucleoside triphosphate diphosphatase: mazG.
* GTP <=> Guanosine 3'-diphosphate 5'-triphosphate. ATP + GTP <=> AMP + Guanosine 3'-diphosphate 5'-triphosphate (R00429, EC 2.7.6.5). Catalysed by GTP pyrophosphokinase: G4Q83_04080; GTP diphosphokinase / guanosine-3',5'-bis(diphosphate) 3'-diphosphatase: G4Q83_11110.
* Guanosine 3'-diphosphate 5'-triphosphate <=> Guanosine 3',5'-bis(diphosphate). Guanosine 3'-diphosphate 5'-triphosphate + H2O <=> Guanosine 3',5'-bis(diphosphate) + Orthophosphate (R03409, EC 3.6.1.11, 3.6.1.40). Catalysed by exopolyphosphatase / guanosine-5'-triphosphate,3'-diphosphate pyrophosphatase: ppx (G4Q83_14545).
* Guanosine 3',5'-bis(diphosphate) <=> GDP. Guanosine 3',5'-bis(diphosphate) + H2O <=> GDP + Diphosphate (R00336, EC 3.1.7.2). Catalysed by GTP diphosphokinase / guanosine-3',5'-bis(diphosphate) 3'-diphosphatase: G4Q83_11110.
* GDP <=> GTP. GTP + Pyruvate <=> GDP + Phosphoenolpyruvate (R00430, EC 2.7.1.40). Catalysed by pyruvate kinase: pyk.
* GTP <=> 3',5'-Cyclic GMP. GTP <=> 3',5'-Cyclic GMP + Diphosphate (R00434, EC 4.6.1.1). Catalysed by adenylate cyclase: G4Q83_00560.
* Guanine <=> GMP. GMP + Diphosphate <=> Guanine + 5-Phospho-alpha-D-ribose 1-diphosphate (R01229, EC 2.4.2.8). Catalysed by hypoxanthine phosphoribosyltransferase: G4Q83_00630.
* Xanthine <=> Xanthosine 5'-phosphate. Xanthosine 5'-phosphate + Diphosphate <=> Xanthine + 5-Phospho-alpha-D-ribose 1-diphosphate (R02142, EC 2.4.2.8). Catalysed by hypoxanthine phosphoribosyltransferase: G4Q83_00630.
* Xanthosine 5'-phosphate <=> Xanthosine. Xanthosine 5'-phosphate + H2O <=> Xanthosine + Orthophosphate (R02719, EC 3.1.3.5). Catalysed by 5'-nucleotidase: G4Q83_04690; 5'/3'-nucleotidase: surE.
* dGTP <=> dGMP. dGTP + H2O <=> dGMP + Diphosphate (R01855, EC 3.6.1.-). Catalysed by XTP/dITP diphosphohydrolase: rdgB (G4Q83_12225).
* Deoxyguanosine <=> dGMP. dGMP + H2O <=> Deoxyguanosine + Orthophosphate (R01968, EC 3.1.3.5). Catalysed by 5'-nucleotidase: G4Q83_04690; 5'/3'-nucleotidase: surE.
* Dihydrofolate <=> Folate. Dihydrofolate + NAD+ <=> Folate + NADH + H+ (R02235, EC 1.5.1.3). Catalysed by dihydrofolate reductase: G4Q83_21940.
* Folate <=> Tetrahydrofolate. Tetrahydrofolate + 2 NAD+ <=> Folate + 2 NADH + 2 H+ (R00937, EC 1.5.1.3). Catalysed by dihydrofolate reductase: G4Q83_21940.
* Tetrahydrofolate <=> 10-Formyltetrahydrofolate. 10-Formyltetrahydrofolate + H2O <=> Formate + Tetrahydrofolate (R00944, EC 3.5.1.10). Catalysed by formyltetrahydrofolate deformylase: purU (G4Q83_21580).
* Folinic acid <=> 5,10-Methenyltetrahydrofolate. ATP + Folinic acid + H+ <=> ADP + Orthophosphate + 5,10-Methenyltetrahydrofolate (R02301, EC 6.3.3.2). Catalysed by 5-formyltetrahydrofolate cyclo-ligase: G4Q83_03920.
* Tetrahydrofolate <=> 10-Formyltetrahydrofolate. L-Methionyl-tRNA + 10-Formyltetrahydrofolate <=> Tetrahydrofolate + N-Formylmethionyl-tRNA (R03940, EC 2.1.2.9). Catalysed by methionyl-tRNA formyltransferase: G4Q83_20365.
* Tetrahydrofolate <=> 5,10-Methenyltetrahydrofolate. 5'-Phosphoribosylglycinamide + 5,10-Methenyltetrahydrofolate + H2O <=> 5'-Phosphoribosyl-N-formylglycinamide + Tetrahydrofolate (R04326, EC 2.1.2.2). Catalysed by phosphoribosylglycinamide formyltransferase 1: G4Q83_05790.
* Folate <=> Tetrahydrofolate. Tetrahydrofolate + 2 NADP+ <=> Folate + 2 NADPH + 2 H+ (R00940, EC 1.5.1.3). Catalysed by dihydrofolate reductase: G4Q83_21940.
* Dihydrofolate <=> Folate. Dihydrofolate + NADP+ <=> Folate + NADPH + H+ (R02236, EC 1.5.1.3). Catalysed by dihydrofolate reductase: G4Q83_21940.
* Thiosulfate <=> Sulfite. Thiosulfate + Cyanide ion <=> Sulfite + Thiocyanate (R01931, EC 2.8.1.1). Catalysed by thiosulfate/3-mercaptopyruvate sulfurtransferase: G4Q83_13050.
* P1,P4-Bis(5'-adenosyl)tetraphosphate <=> ADP. P1,P4-Bis(5'-adenosyl)tetraphosphate + H2O <=> 2 ADP (R00125, EC 3.6.1.41). Catalysed by bis(5'-nucleosyl)-tetraphosphatase (symmetrical): G4Q83_21945.
* AMP <=> Adenine. AMP + H2O <=> Adenine + D-Ribose 5-phosphate (R00182, EC 3.2.2.4). Catalysed by pyrimidine/purine-5'-nucleotide nucleosidase: G4Q83_10145.
* AMP <=> Adenosine. ATP + Adenosine <=> ADP + AMP (R00185, EC 2.7.1.20). Catalysed by adenosine kinase: G4Q83_16190.
* Adenosine <=> Adenine. Adenosine + Orthophosphate <=> Adenine + alpha-D-Ribose 1-phosphate (R01561, EC 2.4.2.1). Catalysed by purine-nucleoside/S-methyl-5'-thioadenosine phosphorylase / adenosine deaminase: pgeF.
* AMP <=> Adenine. AMP + Diphosphate <=> Adenine + 5-Phospho-alpha-D-ribose 1-diphosphate (R00190, EC 2.4.2.7). Catalysed by adenine phosphoribosyltransferase: G4Q83_04535.
* ATP <=> AMP. ATP + H2O <=> AMP + Diphosphate (R00087, EC 3.6.1.9). Catalysed by nucleoside triphosphate diphosphatase: mazG.
* ATP <=> 3',5'-Cyclic AMP. ATP <=> 3',5'-Cyclic AMP + Diphosphate (R00089, EC 4.6.1.1). Catalysed by adenylate cyclase: G4Q83_00560.
* dATP <=> dADP. dATP + Pyruvate <=> dADP + Phosphoenolpyruvate (R01138, EC 2.7.1.40). Catalysed by pyruvate kinase: pyk.
* dADP <=> dAMP. ATP + dAMP <=> ADP + dADP (R01547, EC 2.7.4.3). Catalysed by adenylate kinase: G4Q83_16050.
* dAMP <=> Deoxyadenosine. dAMP + H2O <=> Deoxyadenosine + Orthophosphate (R02088, EC 3.1.3.5). Catalysed by 5'-nucleotidase: G4Q83_04690; 5'/3'-nucleotidase: surE.
* L-Methionine <=> L-Methionine S-oxide. L-Methionine + Thioredoxin disulfide + H2O <=> L-Methionine S-oxide + Thioredoxin (R02025, EC 1.8.4.14). Catalysed by L-methionine (R)-S-oxide reductase: G4Q83_02990.
* Cob(I)yrinate a,c diamide <=> Adenosyl cobyrinate a,c diamide. Cob(I)yrinate a,c diamide + ATP <=> Adenosyl cobyrinate a,c diamide + Triphosphate (R05220, EC 2.5.1.17). Catalysed by cob(I)alamin adenosyltransferase: G4Q83_21980.
* 1-(5'-Phosphoribosyl)-5-amino-4-imidazolecarboxamide <=> 5-Amino-4-imidazolecarboxyamide. 1-(5'-Phosphoribosyl)-5-amino-4-imidazolecarboxamide + Diphosphate <=> 5-Amino-4-imidazolecarboxyamide + 5-Phospho-alpha-D-ribose 1-diphosphate (R04378, EC 2.4.2.7). Catalysed by adenine phosphoribosyltransferase: G4Q83_04535.
* IMP <=> Hypoxanthine. IMP + Diphosphate <=> Hypoxanthine + 5-Phospho-alpha-D-ribose 1-diphosphate (R01132, EC 2.4.2.8). Catalysed by hypoxanthine phosphoribosyltransferase: G4Q83_00630.
* Dimethylallyl diphosphate <=> tRNA containing 6-isopentenyladenosine. Dimethylallyl diphosphate + tRNA adenine <=> Diphosphate + tRNA containing 6-isopentenyladenosine (R01122, EC 2.5.1.75). Catalysed by tRNA dimethylallyltransferase: miaA (G4Q83_09960).
* 3-Methyl-2-oxobutanoic acid <=> L-Valine. L-Valine + Pyruvate <=> 3-Methyl-2-oxobutanoic acid + L-Alanine (R01215, EC 2.6.1.66). Catalysed by alanine-synthesizing transaminase: G4Q83_20055.
* 3-Methyl-2-oxobutanoic acid <=> L-Valine. L-Valine + H2O + NAD+ <=> 3-Methyl-2-oxobutanoic acid + Ammonia + NADH + H+ (R01434, EC 1.4.1.9). Catalysed by leucine dehydrogenase: G4Q83_12100.
* 3-Methyl-2-oxobutanoic acid <=> [Dihydrolipoyllysine-residue (2-methylpropanoyl)transferase] S-(2-methylpropanoyl)dihydrolipoyllysine. 3-Methyl-2-oxobutanoic acid + Enzyme N6-(lipoyl)lysine <=> [Dihydrolipoyllysine-residue (2-methylpropanoyl)transferase] S-(2-methylpropanoyl)dihydrolipoyllysine + CO2 (R01701, EC 1.2.4.4). Catalysed by 2-oxoisovalerate dehydrogenase E1 component subunit alpha: pdhA; 2-oxoisovalerate dehydrogenase E1 component subunit beta: G4Q83_17025.
* 2-Oxobutanoate <=> 2-(alpha-Hydroxypropyl)thiamine diphosphate. 2-Oxobutanoate + Thiamin diphosphate <=> 2-(alpha-Hydroxypropyl)thiamine diphosphate + CO2 (R10996, EC 1.2.4.4). Catalysed by 2-oxoisovalerate dehydrogenase E1 component subunit alpha: pdhA; 2-oxoisovalerate dehydrogenase E1 component subunit beta: G4Q83_17025.
* 2-(alpha-Hydroxypropyl)thiamine diphosphate <=> Enzyme N6-(S-propyldihydrolipoyl)lysine. 2-(alpha-Hydroxypropyl)thiamine diphosphate + Enzyme N6-(lipoyl)lysine <=> Enzyme N6-(S-propyldihydrolipoyl)lysine + Thiamin diphosphate (R10997, EC 1.2.4.4). Catalysed by 2-oxoisovalerate dehydrogenase E1 component subunit alpha: pdhA; 2-oxoisovalerate dehydrogenase E1 component subunit beta: G4Q83_17025.
* (S)-3-Methyl-2-oxopentanoic acid <=> L-Isoleucine. L-Isoleucine + NAD+ + H2O <=> (S)-3-Methyl-2-oxopentanoic acid + Ammonia + NADH + H+ (R02196, EC 1.4.1.9). Catalysed by leucine dehydrogenase: G4Q83_12100.
* (S)-3-Methyl-2-oxopentanoic acid <=> [Dihydrolipoyllysine-residue (2-methylpropanoyl)transferase] S-(2-methylbutanoyl)dihydrolipoyllysine. (S)-3-Methyl-2-oxopentanoic acid + Enzyme N6-(lipoyl)lysine <=> [Dihydrolipoyllysine-residue (2-methylpropanoyl)transferase] S-(2-methylbutanoyl)dihydrolipoyllysine + CO2 (R04225, EC 1.2.4.4). Catalysed by 2-oxoisovalerate dehydrogenase E1 component subunit alpha: pdhA; 2-oxoisovalerate dehydrogenase E1 component subunit beta: G4Q83_17025.
* (S)-2-Methylbutanoyl-CoA <=> [Dihydrolipoyllysine-residue (2-methylpropanoyl)transferase] S-(2-methylbutanoyl)dihydrolipoyllysine. (S)-2-Methylbutanoyl-CoA + Enzyme N6-(dihydrolipoyl)lysine <=> CoA + [Dihydrolipoyllysine-residue (2-methylpropanoyl)transferase] S-(2-methylbutanoyl)dihydrolipoyllysine (R03174, EC 2.3.1.168). Catalysed by 2-oxoisovalerate dehydrogenase E2 component (dihydrolipoyl transacylase): G4Q83_17035.
* alpha-D-Glucose <=> D-Fructose (R00878, EC 5.3.1.5). Catalysed by xylose isomerase: xylA (G4Q83_07975).
* D-Fructose <=> D-Fructose 6-phosphate. ATP + D-Fructose <=> ADP + D-Fructose 6-phosphate (R00760, EC 2.7.1.4). Catalysed by fructokinase: G4Q83_21445.
* D-Fructose 1-phosphate <=> Glycerone phosphate. D-Fructose 1-phosphate <=> Glycerone phosphate + D-Glyceraldehyde (R02568, EC 4.1.2.13). Catalysed by fructose-bisphosphate aldolase, class I: G4Q83_10825.
* D-Fructose 1-phosphate <=> D-Fructose 1,6-bisphosphate. ATP + D-Fructose 1-phosphate <=> ADP + D-Fructose 1,6-bisphosphate (R13203, EC 2.7.1.56). Catalysed by 1-phosphofructokinase: G4Q83_05130.
* D-Mannose <=> D-Mannose 6-phosphate. Protein N(pi)-phospho-L-histidine + D-Mannose <=> Protein histidine + D-Mannose 6-phosphate (R02630, EC 2.7.1.191). Catalysed by mannose PTS system EIIA component: G4Q83_05710.
* D-Fructose <=> D-Fructose 1-phosphate. Protein N(pi)-phospho-L-histidine + D-Fructose <=> Protein histidine + D-Fructose 1-phosphate (R03232, EC 2.7.1.202). Catalysed by fructose PTS system EIIBC or EIIC component: G4Q83_05125.
* alpha-D-Glucose <=> beta-D-Glucose (R01602, EC 5.1.3.3). Catalysed by aldose 1-epimerase: G4Q83_06460.
* beta-D-Glucose <=> beta-D-Glucose 6-phosphate. ATP + beta-D-Glucose <=> ADP + beta-D-Glucose 6-phosphate (R01600, EC 2.7.1.2). Catalysed by glucokinase: G4Q83_03385, G4Q83_12895.
* CTP <=> CMP. CTP + H2O <=> CMP + Diphosphate (R00515, EC 3.6.1.9). Catalysed by nucleoside triphosphate diphosphatase: mazG.
* CMP <=> Cytosine. CMP + H2O <=> Cytosine + D-Ribose 5-phosphate (R00510, EC 3.2.2.10). Catalysed by pyrimidine/purine-5'-nucleotide nucleosidase: G4Q83_10145.
* CMP <=> Cytidine. CMP + H2O <=> Cytidine + Orthophosphate (R00511, EC 3.1.3.5). Catalysed by 5'-nucleotidase: G4Q83_04690; 5'/3'-nucleotidase: surE.
* CDP <=> CMP. ATP + CMP <=> ADP + CDP (R00512, EC 2.7.4.25). Catalysed by CMP/dCMP kinase: G4Q83_08260.
* dCTP <=> dUTP. dCTP + H2O <=> dUTP + Ammonia (R02325, EC 3.5.4.13). Catalysed by dCTP deaminase: G4Q83_01900.
* dUDP <=> dUMP. ATP + dUMP <=> ADP + dUDP (R02098, EC 2.7.4.9). Catalysed by dTMP kinase: G4Q83_11010.
* L-Serine <=> Dehydroalanine. L-Serine <=> Dehydroalanine + H2O (R00590, EC 4.3.1.17). Catalysed by L-serine dehydratase: G4Q83_03645.
* L-Serine <=> L-Cysteine. L-Serine + Hydrogen sulfide <=> L-Cysteine + H2O (R00891, EC 4.2.1.22). Catalysed by cystathionine beta-synthase: G4Q83_09155.
* L-Serine <=> 5,10-Methylenetetrahydromethanopterin. L-Serine + 5,6,7,8-Tetrahydromethanopterin <=> 5,10-Methylenetetrahydromethanopterin + Glycine + H2O (R09099, EC 2.1.2.1). Catalysed by glycine hydroxymethyltransferase: G4Q83_14005.
* N-Acetyl-D-glucosamine <=> N-Acetyl-alpha-D-glucosamine 1-phosphate. N-Acetyl-D-glucosamine + ATP <=> N-Acetyl-alpha-D-glucosamine 1-phosphate + ADP (R08968, EC 2.7.1.162, 2.7.1.-). Catalysed by N-acetylmuramate 1-kinase: G4Q83_05830.
* Chitobiose <=> N-Acetyl-D-glucosamine. Chitobiose + H2O <=> 2 N-Acetyl-D-glucosamine (R00022, EC 3.2.1.52). Catalysed by beta-N-acetylhexosaminidase: nagZ (G4Q83_00625); hexosaminidase: G4Q83_03355.
* Uroporphyrinogen I <=> Coproporphyrinogen I. Uroporphyrinogen I <=> Coproporphyrinogen I + 4 CO2 (R04972, EC 4.1.1.37). Catalysed by uroporphyrinogen decarboxylase: G4Q83_03695.

Name of this pathway: Metabolic pathways - Xanthomonas theicola
KEGG pathway xth01100
